partial TCA cycle (obligate autotrophs) in an organism or community that the file does not name
Subsystem of output_orthofinder_from_IAI1 (PaulineGHG/aucomana), a genome-scale metabolic model of an organism or community that the file does not name. It holds 8 reactions and 14 genes.

- (S)-malate <=> H2O + fumarate in the cytosol. fumarate hydratase (fumarase C),aerobic Class II, encoded by (EC042_1780) or (EC042_4487) or (EC042_1779).
- an electron-transfer quinone + succinate <=> an electron-transfer quinol + fumarate in the cytosol. fumarate reductase (anaerobic), encoded by (EC042_4629) or (EC042_4630) or (EC042_0742) or (EC042_0741).
- an electron-transfer quinone + (S)-malate <=> an electron-transfer quinol + oxaloacetate in the cytosol. malate dehydrogenase, FAD/NAD(P)-binding domain, encoded by EC042_2451.
- acetyl-CoA + H2O + oxaloacetate => citrate + coenzyme A + H+ in the cytosol. 2-methylcitrate synthase, encoded by (EC042_0369) or (EC042_0737).
- citrate <=> cis-aconitate + H2O in the cytosol. aconitate hydratase 1, encoded by (EC042_1401) or (EC042_0117).
- cis-aconitate + H2O <=> D-threo-isocitrate in the cytosol. cis-aconitate hydratase, encoded by (EC042_1401) or (EC042_0117).
- D-threo-isocitrate + NADP+ <=> 2-oxoglutarate + CO2 + NADPH in the cytosol. isocitrate dehydrogenase, specific for NADP+; e14 prophage, encoded by EC042_1207.
- phosphoenolpyruvate + hydrogencarbonate => phosphate + oxaloacetate in the cytosol. phosphoenolpyruvate carboxylase, encoded by EC042_4331.

Genes: EC042_1401, EC042_0117, EC042_0369, EC042_0737, EC042_1780, EC042_4487, EC042_1779, EC042_1207, EC042_2451, EC042_4331, EC042_4629, EC042_4630, EC042_0742, EC042_0741